Model Exported from COBRA Toolbox (hongzhonglu/yeast_GEM_multi_omics_analysis): genome-scale metabolic model of Saccharomyces cerevisiae S288C
File BY4741_Unstressed_1784042189_BY43.xml in the GitHub repository hongzhonglu/yeast_GEM_multi_omics_analysis.

The model has 3708 reactions, 2586 metabolites and 966 genes. Metabolites by compartment: cytoplasm 2586.

Subsystems (reactions, genes):
- Glycerophospholipid metabolism: 402, 30
- Glycerolipid metabolism: 357, 28
- Exchange reaction: 273, 0
- Transport [c, e]: 244, 111
- SLIME reaction: 188, 0
- Inositol phosphate metabolism: 184, 18
- Sphingoglycolipid metabolism: 170, 6
- Transport [c, m]: 117, 32
- Purine metabolism: 87, 49
- Sphingolipid metabolism: 87, 20
- Transport [erm, lp]: 78, 0
- Transport [c, erm]: 72, 3
- Pyrimidine metabolism: 64, 35
- Transport [ce, erm]: 60, 2
- Transport [c, n]: 49, 0
- Transport [c, v]: 48, 17
- Biosynthesis of unsaturated fatty acids: 44, 9
- Steroid biosynthesis: 43, 20
- Transport [erm, gm]: 41, 3
- Transport [er, g]: 40, 0
- Transport [erm, vm]: 40, 0
- Terpenoid backbone biosynthesis: 34, 14
- Transport [c, ce]: 34, 10
- Transport [c, lp]: 34, 0
- Fatty acid ester pathway: 34, 26
- Glycine, serine and threonine metabolism: 33, 23
- Glycolysis / gluconeogenesis: 32, 43
- Fatty acid biosynthesis: 30, 12
- Transport [c, p]: 30, 2
- Transport [erm, mm]: 30, 0
- tRNA metabolism: 29, 30
- Transport [c, er]: 29, 5
- Arginine and proline metabolism: 28, 18
- Cysteine and methionine metabolism: 26, 29
- Valine, leucine and isoleucine metabolism: 23, 12
- N-glycan biosynthesis: 22, 29
- Phenylalanine, tyrosine and tryptophan biosynthesis: 21, 14
- Nicotinate and nicotinamide metabolism: 21, 20
- Complex alcohol metabolism: 20, 15
- Alanine, aspartate and glutamate metabolism: 19, 21
- Glutathione metabolism: 19, 28
- Pyruvate metabolism: 18, 20
- Tryptophan metabolism: 18, 14
- Citrate cycle (TCA cycle): 18, 24
- Thiamine metabolism: 16, 9
- Pentose phosphate pathway: 15, 20
- Transport [c, g]: 15, 3
- Porphyrin and chlorophyll metabolism: 14, 23
- Alternate carbon metabolism: 14, 8
- Transport [c, vm]: 14, 1
- Transport [c, mm]: 14, 0
- Riboflavin metabolism: 13, 13
- Folate biosynthesis: 13, 10
- Sulfur metabolism: 13, 12
- Histidine metabolism: 12, 9
- Oxidative phosphorylation: 12, 55
- Dipeptidases: 12, 3
- Starch and sucrose metabolism: 11, 24
- Pantothenate and coa biosynthesis: 10, 10
- Ubiquinone and other terpenoid-quinone biosynthesis: 10, 9
- Vitamin b6 metabolism: 10, 5
- Fructose and mannose metabolism: 10, 10
- Arginine biosynthesis: 10, 8
- Tyrosine metabolism: 10, 7
- Lysine metabolism: 9, 13
- One carbon pool by folate: 9, 9
- Amino sugar and nucleotide sugar metabolism: 9, 11
- Growth: 9, 0
- Transport [erm, n]: 8, 0
- Transport [vm, gm]: 8, 0
- Transport [vm, ce]: 8, 0
- Glycosylphosphatidylinositol (gpi)-anchor biosynthesis: 7, 9
- Butanoate metabolism: 6, 5
- Phenylalanine metabolism: 6, 9
- Glyoxylate and dicarboxylate metabolism: 6, 2
- Arachidonic acid metabolism: 6, 1
- Nitrogen metabolism: 6, 2
- Transport [c, gm]: 6, 0
- Transport [m, mm]: 6, 3
- Methylglyoxal metabolism: 6, 6
- Pentose and glucuronate interconversions: 5, 1
- Galactose metabolism: 5, 2
- Transport [erm, er]: 5, 1
- Transport [p, m]: 5, 0
- Phosphatidylinositol signaling system: 4, 1
- Beta-alanine metabolism: 4, 3
- C5-branched dibasic acid metabolism: 4, 3
- Cellular response to anaerobic conditions: 3, 2
- Biotin metabolism: 2, 1
- Fatty acid degradation: 2, 1
- Propanoate metabolism: 2, 1
- Superoxide metabolism: 2, 2
- Other: 2, 2
- Lipoic acid metabolism: 2, 1
- Ascorbate and aldarate metabolism: 2, 1
- Taurine and hypotaurine metabolism: 2, 0
- Transport [e, ce]: 1, 2
- Transport [m, v]: 1, 2
- Peptidyl-diphthamide biosynthetic process: 1, 1
- Insect hormone biosynthesis: 1, 1

Biomass reaction biomass pseudoreaction: 55.3 ATP + 55.3 H2O + lipid + protein + carbohydrate + RNA + DNA + cofactor + ion => 55.3 ADP + biomass + 55.3 H+ + 55.3 phosphate